Biosynthesis of amino acids - Thermotoga maritima MSB8
KEGG pathway tma01230
Organism: Thermotoga maritima MSB8 (Prokaryotes > Bacteria > Thermotogota > Thermotoga)
Derived from the reference map by orthology, which does not show that the pathway is active here.
Class: Pathway map

## Valine/isoleucine biosynthesis, pyruvate => valine / 2-oxobutanoate => isoleucine (module M00019, complete in this genome)
1. Pyruvate => (S)-2-Acetolactate. (S)-2-Acetolactate + CO2 <=> 2 Pyruvate (R00226, EC 2.2.1.6). Catalysed by acetolactate synthase I/II/III large subunit: TM0548; acetolactate synthase I/III small subunit: TM0549.
2. (S)-2-Acetolactate <=> 3-Hydroxy-3-methyl-2-oxobutanoic acid (R05071, EC 1.1.1.86). Catalysed by ketol-acid reductoisomerase: TM0550.
3. 3-Hydroxy-3-methyl-2-oxobutanoic acid => (R)-2,3-Dihydroxy-3-methylbutanoate. (R)-2,3-Dihydroxy-3-methylbutanoate + NADP+ <=> 3-Hydroxy-3-methyl-2-oxobutanoic acid + NADPH + H+ (R04440, EC 1.1.1.86). Catalysed by ketol-acid reductoisomerase: TM0550.
Alternative to steps 2-3: (S)-2-Acetolactate => (R)-2,3-Dihydroxy-3-methylbutanoate. (R)-2,3-Dihydroxy-3-methylbutanoate + NADP+ <=> (S)-2-Acetolactate + NADPH + H+ (R04439, EC 1.1.1.86). Catalysed by ketol-acid reductoisomerase: TM0550.
4. (R)-2,3-Dihydroxy-3-methylbutanoate => 3-Methyl-2-oxobutanoic acid. (R)-2,3-Dihydroxy-3-methylbutanoate <=> 3-Methyl-2-oxobutanoic acid + H2O (R04441, EC 4.2.1.9). Catalysed by dihydroxy-acid dehydratase: TM0551.
5. 3-Methyl-2-oxobutanoic acid <=> L-Valine. L-Valine + 2-Oxoglutarate <=> 3-Methyl-2-oxobutanoic acid + L-Glutamate (R01214, EC 2.6.1.42). Catalysed by branched-chain amino acid aminotransferase: TM0831.
6. New starting compound: 2-Oxobutanoate => (S)-2-Aceto-2-hydroxybutanoate. Pyruvate + 2-Oxobutanoate <=> (S)-2-Aceto-2-hydroxybutanoate + CO2 (R08648, EC 2.2.1.6). Catalysed by acetolactate synthase I/II/III large subunit: TM0548; acetolactate synthase I/III small subunit: TM0549.
7. (S)-2-Aceto-2-hydroxybutanoate <=> (R)-3-Hydroxy-3-methyl-2-oxopentanoate (R05069, EC 1.1.1.86). Catalysed by ketol-acid reductoisomerase: TM0550.
8. (R)-3-Hydroxy-3-methyl-2-oxopentanoate => (R)-2,3-Dihydroxy-3-methylpentanoate. (R)-2,3-Dihydroxy-3-methylpentanoate + NADP+ <=> (R)-3-Hydroxy-3-methyl-2-oxopentanoate + NADPH + H+ (R05068, EC 1.1.1.86). Catalysed by ketol-acid reductoisomerase: TM0550.
9. (R)-2,3-Dihydroxy-3-methylpentanoate => (S)-3-Methyl-2-oxopentanoic acid. (R)-2,3-Dihydroxy-3-methylpentanoate <=> (S)-3-Methyl-2-oxopentanoic acid + H2O (R05070, EC 4.2.1.9). Catalysed by dihydroxy-acid dehydratase: TM0551.
10. (S)-3-Methyl-2-oxopentanoic acid <=> L-Isoleucine. L-Isoleucine + 2-Oxoglutarate <=> (S)-3-Methyl-2-oxopentanoic acid + L-Glutamate (R02199, EC 2.6.1.42). Catalysed by branched-chain amino acid aminotransferase: TM0831.

## Histidine biosynthesis, PRPP => histidine (module M00026, complete in this genome)
1. 5-Phospho-alpha-D-ribose 1-diphosphate => 1-(5-Phospho-D-ribosyl)-ATP. 1-(5-Phospho-D-ribosyl)-ATP + Diphosphate <=> ATP + 5-Phospho-alpha-D-ribose 1-diphosphate (R01071, EC 2.4.2.17). Catalysed by ATP phosphoribosyltransferase: TM1042.
2. 1-(5-Phospho-D-ribosyl)-ATP => Phosphoribosyl-AMP. 1-(5-Phospho-D-ribosyl)-ATP + H2O <=> Phosphoribosyl-AMP + Diphosphate (R04035, EC 3.6.1.31). Catalysed by phosphoribosyl-AMP cyclohydrolase / phosphoribosyl-ATP pyrophosphohydrolase: TM1035.
3. Phosphoribosyl-AMP => 5-(5-Phospho-D-ribosylaminoformimino)-1-(5-phosphoribosyl)-imidazole-4-carboxamide. Phosphoribosyl-AMP + H2O <=> 5-(5-Phospho-D-ribosylaminoformimino)-1-(5-phosphoribosyl)-imidazole-4-carboxamide (R04037, EC 3.5.4.19). Catalysed by phosphoribosyl-AMP cyclohydrolase / phosphoribosyl-ATP pyrophosphohydrolase: TM1035.
4. 5-(5-Phospho-D-ribosylaminoformimino)-1-(5-phosphoribosyl)-imidazole-4-carboxamide <=> N-(5'-Phospho-D-1'-ribulosylformimino)-5-amino-1-(5''-phospho-D-ribosyl)-4-imidazolecarboxamide (R04640, EC 5.3.1.16). Catalysed by phosphoribosylformimino-5-aminoimidazole carboxamide ribotide isomerase: TM1037.
5. N-(5'-Phospho-D-1'-ribulosylformimino)-5-amino-1-(5''-phospho-D-ribosyl)-4-imidazolecarboxamide => D-erythro-1-(Imidazol-4-yl)glycerol 3-phosphate. N-(5'-Phospho-D-1'-ribulosylformimino)-5-amino-1-(5''-phospho-D-ribosyl)-4-imidazolecarboxamide + L-Glutamine <=> D-erythro-1-(Imidazol-4-yl)glycerol 3-phosphate + 1-(5'-Phosphoribosyl)-5-amino-4-imidazolecarboxamide + L-Glutamate (R04558, EC 4.3.2.10). Catalysed by imidazole glycerol-phosphate synthase subunit HisF: TM1036; imidazole glycerol-phosphate synthase subunit HisH: TM1038.
6. D-erythro-1-(Imidazol-4-yl)glycerol 3-phosphate => 3-(Imidazol-4-yl)-2-oxopropyl phosphate. D-erythro-1-(Imidazol-4-yl)glycerol 3-phosphate <=> 3-(Imidazol-4-yl)-2-oxopropyl phosphate + H2O (R03457, EC 4.2.1.19). Catalysed by imidazoleglycerol-phosphate dehydratase: TM1039.
7. 3-(Imidazol-4-yl)-2-oxopropyl phosphate => L-Histidinol phosphate. L-Histidinol phosphate + 2-Oxoglutarate <=> 3-(Imidazol-4-yl)-2-oxopropyl phosphate + L-Glutamate (R03243, EC 2.6.1.9). Catalysed by histidinol-phosphate aminotransferase: TM1040.
8. L-Histidinol phosphate => L-Histidinol. L-Histidinol phosphate + H2O <=> L-Histidinol + Orthophosphate (R03013, EC 3.1.3.15). Catalysed by histidinol-phosphatase (PHP family): TM0804.
9. L-Histidinol => L-Histidinal. L-Histidinol + NAD+ <=> L-Histidinal + NADH + H+ (R03012, EC 1.1.1.23). Catalysed by histidinol dehydrogenase: TM1041.
10. L-Histidinal => L-Histidine. L-Histidinal + H2O + NAD+ <=> L-Histidine + NADH + H+ (R01163, EC 1.1.1.23). Catalysed by histidinol dehydrogenase: TM1041.

## Tryptophan biosynthesis, chorismate => tryptophan (module M00023, complete in this genome)
1. Chorismate => Anthranilate. Chorismate + Ammonia <=> Anthranilate + Pyruvate + H2O (R00985, EC 4.1.3.27). Catalysed by anthranilate synthase component I: TM0142; anthranilate synthase/phosphoribosyltransferase: TM0141. Alternatively: Chorismate + L-Glutamine <=> Anthranilate + Pyruvate + L-Glutamate (R00986, EC 4.1.3.27). Catalysed by anthranilate synthase component I: TM0142; anthranilate synthase/phosphoribosyltransferase: TM0141.
2. Anthranilate => N-(5-Phospho-D-ribosyl)anthranilate. N-(5-Phospho-D-ribosyl)anthranilate + Diphosphate <=> Anthranilate + 5-Phospho-alpha-D-ribose 1-diphosphate (R01073, EC 2.4.2.18). Catalysed by anthranilate synthase/phosphoribosyltransferase: TM0141.
3. N-(5-Phospho-D-ribosyl)anthranilate <=> 1-(2-Carboxyphenylamino)-1-deoxy-D-ribulose 5-phosphate (R03509, EC 5.3.1.24). Catalysed by phosphoribosylanthranilate isomerase: TM0139.
4. 1-(2-Carboxyphenylamino)-1-deoxy-D-ribulose 5-phosphate => Indoleglycerol phosphate. 1-(2-Carboxyphenylamino)-1-deoxy-D-ribulose 5-phosphate <=> Indoleglycerol phosphate + CO2 + H2O (R03508, EC 4.1.1.48). Catalysed by indole-3-glycerol phosphate synthase: TM0140.
5. Indoleglycerol phosphate => L-Tryptophan. L-Serine + Indoleglycerol phosphate <=> L-Tryptophan + D-Glyceraldehyde 3-phosphate + H2O (R02722, EC 4.2.1.20). Catalysed by tryptophan synthase alpha chain: TM0137; tryptophan synthase beta chain: TM0138; tryptophan synthase beta chain: TM0539.

## Glycolysis, core module involving three-carbon compounds (module M00002, complete in this genome)
1. Glycerone phosphate <=> D-Glyceraldehyde 3-phosphate. D-Glyceraldehyde 3-phosphate <=> Glycerone phosphate (R01015, EC 5.3.1.1). Catalysed by triosephosphate isomerase (TIM): TM0689.
2. D-Glyceraldehyde 3-phosphate <=> 3-Phospho-D-glyceroyl phosphate. D-Glyceraldehyde 3-phosphate + Orthophosphate + NAD+ <=> 3-Phospho-D-glyceroyl phosphate + NADH + H+ (R01061, EC 1.2.1.12). Catalysed by glyceraldehyde 3-phosphate dehydrogenase (phosphorylating): TM0688.
3. 3-Phospho-D-glyceroyl phosphate <=> 3-Phospho-D-glycerate. ATP + 3-Phospho-D-glycerate <=> ADP + 3-Phospho-D-glyceroyl phosphate (R01512, EC 2.7.2.3). Catalysed by phosphoglycerate kinase: TM0689.
4. 3-Phospho-D-glycerate <=> 2-Phospho-D-glycerate. 2-Phospho-D-glycerate <=> 3-Phospho-D-glycerate (R01518, EC 5.4.2.12). Catalysed by 2,3-bisphosphoglycerate-independent phosphoglycerate mutase: TM1774.
5. 2-Phospho-D-glycerate <=> Phosphoenolpyruvate. 2-Phospho-D-glycerate <=> Phosphoenolpyruvate + H2O (R00658, EC 4.2.1.11). Catalysed by enolase 1/2/3: TM0877.
6. Phosphoenolpyruvate => Pyruvate. ATP + Pyruvate <=> ADP + Phosphoenolpyruvate (R00200, EC 2.7.1.40). Catalysed by pyruvate kinase: TM0208.

## Threonine biosynthesis, aspartate => homoserine => threonine (module M00018, complete in this genome)
1. L-Aspartate => 4-Phospho-L-aspartate. ATP + L-Aspartate <=> ADP + 4-Phospho-L-aspartate (R00480, EC 2.7.2.4). Catalysed by aspartate kinase: TM1518; bifunctional aspartokinase / homoserine dehydrogenase 1: TM0547.
2. 4-Phospho-L-aspartate => L-Aspartate 4-semialdehyde. L-Aspartate 4-semialdehyde + Orthophosphate + NADP+ <=> 4-Phospho-L-aspartate + NADPH + H+ (R02291, EC 1.2.1.11). Catalysed by aspartate-semialdehyde dehydrogenase: TM1523.
3. L-Aspartate 4-semialdehyde => L-Homoserine. L-Homoserine + NAD+ <=> L-Aspartate 4-semialdehyde + NADH + H+ (R01773, EC 1.1.1.3). Catalysed by bifunctional aspartokinase / homoserine dehydrogenase 1: TM0547. Alternatively: L-Homoserine + NADP+ <=> L-Aspartate 4-semialdehyde + NADPH + H+ (R01775, EC 1.1.1.3). Catalysed by bifunctional aspartokinase / homoserine dehydrogenase 1: TM0547.
4. L-Homoserine => O-Phospho-L-homoserine. ATP + L-Homoserine <=> ADP + O-Phospho-L-homoserine (R01771, EC 2.7.1.39). Catalysed by homoserine kinase: TM0545.
5. O-Phospho-L-homoserine => L-Threonine. O-Phospho-L-homoserine + H2O <=> L-Threonine + Orthophosphate (R01466, EC 4.2.3.1). Catalysed by threonine synthase: TM0546.

## Ornithine biosynthesis, glutamate => ornithine (module M00028, complete in this genome)
1. L-Glutamate => N-Acetyl-L-glutamate. Acetyl-CoA + L-Glutamate <=> CoA + N-Acetyl-L-glutamate (R00259, EC 2.3.1.1). Catalysed by glutamate N-acetyltransferase / amino-acid N-acetyltransferase: TM1783.
2. N-Acetyl-L-glutamate => N-Acetyl-L-glutamate 5-phosphate. ATP + N-Acetyl-L-glutamate <=> ADP + N-Acetyl-L-glutamate 5-phosphate (R02649, EC 2.7.2.8). Catalysed by acetylglutamate kinase: TM1784.
3. N-Acetyl-L-glutamate 5-phosphate => N-Acetyl-L-glutamate 5-semialdehyde. N-Acetyl-L-glutamate 5-semialdehyde + Orthophosphate + NADP+ <=> N-Acetyl-L-glutamate 5-phosphate + NADPH + H+ (R03443, EC 1.2.1.38). Catalysed by N-acetyl-gamma-glutamyl-phosphate reductase: TM1782.
4. N-Acetyl-L-glutamate 5-semialdehyde => N-Acetylornithine. N-Acetylornithine + 2-Oxoglutarate <=> N-Acetyl-L-glutamate 5-semialdehyde + L-Glutamate (R02283, EC 2.6.1.11). Catalysed by acetylornithine/N-succinyldiaminopimelate aminotransferase: TM1785.
5. N-Acetylornithine => L-Ornithine. N-Acetylornithine + L-Glutamate <=> L-Ornithine + N-Acetyl-L-glutamate (R02282, EC 2.3.1.35). Catalysed by glutamate N-acetyltransferase / amino-acid N-acetyltransferase: TM1783.

## Pentose phosphate pathway, non-oxidative phase, fructose-6P => ribose-5P (module M00007, complete in this genome)
1. D-Fructose 6-phosphate + D-Glyceraldehyde 3-phosphate <=> D-Erythrose 4-phosphate + D-Xylulose 5-phosphate (R01067, EC 2.2.1.1). Catalysed by transketolase: TM0953, TM0954, TM1762.
2. D-Erythrose 4-phosphate + D-Fructose 6-phosphate <=> Sedoheptulose 7-phosphate + D-Glyceraldehyde 3-phosphate. Sedoheptulose 7-phosphate + D-Glyceraldehyde 3-phosphate <=> D-Erythrose 4-phosphate + D-Fructose 6-phosphate (R08575, EC 2.2.1.2). Catalysed by transaldolase: TM0295.
3. Sedoheptulose 7-phosphate + D-Glyceraldehyde 3-phosphate <=> D-Ribose 5-phosphate + D-Xylulose 5-phosphate (R01641, EC 2.2.1.1). Catalysed by transketolase: TM0953, TM0954, TM1762.
4. D-Xylulose 5-phosphate <=> D-Ribulose 5-phosphate. D-Ribulose 5-phosphate <=> D-Xylulose 5-phosphate (R01529, EC 5.1.3.1). Catalysed by ribulose-phosphate 3-epimerase: TM1718.
5. D-Ribulose 5-phosphate <=> D-Ribose 5-phosphate. D-Ribose 5-phosphate <=> D-Ribulose 5-phosphate (R01056, EC 5.3.1.6). Catalysed by ribose 5-phosphate isomerase B: TM1080.

## Proline biosynthesis, glutamate => proline (module M00015, complete in this genome)
1. L-Glutamate => L-Glutamyl 5-phosphate. ATP + L-Glutamate <=> ADP + L-Glutamyl 5-phosphate (R00239, EC 2.7.2.11). Catalysed by glutamate 5-kinase: TM0294.
2. L-Glutamyl 5-phosphate => L-Glutamate 5-semialdehyde. L-Glutamate 5-semialdehyde + Orthophosphate + NADP+ <=> L-Glutamyl 5-phosphate + NADPH + H+ (R03313, EC 1.2.1.41). Catalysed by glutamate-5-semialdehyde dehydrogenase: TM0293.
3. L-Glutamate 5-semialdehyde => (S)-1-Pyrroline-5-carboxylate. L-Glutamate 5-semialdehyde <=> (S)-1-Pyrroline-5-carboxylate + H2O (R03314). Non-enzymatic.
4. (S)-1-Pyrroline-5-carboxylate => L-Proline. L-Proline + NADP+ <=> (S)-1-Pyrroline-5-carboxylate + NADPH + H+ (R01251, EC 1.5.1.2). Catalysed by pyrroline-5-carboxylate reductase: TM0578.

## Cysteine biosynthesis, serine => cysteine (module M00021, complete in this genome)
1. L-Serine => O-Acetyl-L-serine. L-Serine + Acetyl-CoA <=> O-Acetyl-L-serine + CoA (R00586, EC 2.3.1.30). Catalysed by serine O-acetyltransferase: TM0666.
2. O-Acetyl-L-serine + Hydrogen sulfide => L-Cysteine. O-Acetyl-L-serine + Hydrogen sulfide <=> L-Cysteine + Acetate (R00897, EC 2.5.1.47). Catalysed by cysteine synthase: TM0665.

## Lysine biosynthesis, acetyl-DAP pathway, aspartate => lysine (module M00525, partly present)
1. L-Aspartate => 4-Phospho-L-aspartate. Reaction R00480 (TM1518, TM0547), as in step 1 of module M00018.
2. 4-Phospho-L-aspartate => L-Aspartate 4-semialdehyde. Reaction R02291 (TM1523), as in step 2 of module M00018.
3. L-Aspartate 4-semialdehyde => (2S,4S)-4-Hydroxy-2,3,4,5-tetrahydrodipicolinate. L-Aspartate 4-semialdehyde + Pyruvate <=> (2S,4S)-4-Hydroxy-2,3,4,5-tetrahydrodipicolinate + H2O (R10147, EC 4.3.3.7). Catalysed by 4-hydroxy-tetrahydrodipicolinate synthase: TM1521.
4. (2S,4S)-4-Hydroxy-2,3,4,5-tetrahydrodipicolinate => 2,3,4,5-Tetrahydrodipicolinate. 2,3,4,5-Tetrahydrodipicolinate + NAD+ + H2O <=> (2S,4S)-4-Hydroxy-2,3,4,5-tetrahydrodipicolinate + NADH + H+ (R04198, EC 1.17.1.8). Catalysed by 4-hydroxy-tetrahydrodipicolinate reductase: TM1520. Alternatively: 2,3,4,5-Tetrahydrodipicolinate + NADP+ + H2O <=> (2S,4S)-4-Hydroxy-2,3,4,5-tetrahydrodipicolinate + NADPH + H+ (R04199, EC 1.17.1.8). Catalysed by 4-hydroxy-tetrahydrodipicolinate reductase: TM1520.
5. 2,3,4,5-Tetrahydrodipicolinate => N-Acetyl-L-2-amino-6-oxopimelate. 2,3,4,5-Tetrahydrodipicolinate + Acetyl-CoA + H2O <=> N-Acetyl-L-2-amino-6-oxopimelate + CoA (R04364, EC 2.3.1.89). Catalysed by tetrahydrodipicolinate N-acetyltransferase: TM1519.
6. N-Acetyl-L-2-amino-6-oxopimelate => N6-Acetyl-LL-2,6-diaminoheptanedioate. Reaction R04467. No gene is listed for this step.
7. N6-Acetyl-LL-2,6-diaminoheptanedioate => LL-2,6-Diaminoheptanedioate. N6-Acetyl-LL-2,6-diaminoheptanedioate + H2O <=> Acetate + LL-2,6-Diaminoheptanedioate (R02733, EC 3.5.1.47). Catalysed by N-acetyldiaminopimelate deacetylase: TM1516.
8. LL-2,6-Diaminoheptanedioate <=> meso-2,6-Diaminoheptanedioate (R02735, EC 5.1.1.7). Catalysed by diaminopimelate epimerase: TM1522.
9. meso-2,6-Diaminoheptanedioate => L-Lysine. meso-2,6-Diaminoheptanedioate <=> L-Lysine + CO2 (R00451, EC 4.1.1.20). Catalysed by diaminopimelate decarboxylase: TM1517.

## Lysine biosynthesis, succinyl-DAP pathway, aspartate => lysine (module M00016, partly present)
1. L-Aspartate => 4-Phospho-L-aspartate. Reaction R00480 (TM1518, TM0547), as in step 1 of module M00018.
2. 4-Phospho-L-aspartate => L-Aspartate 4-semialdehyde. Reaction R02291 (TM1523), as in step 2 of module M00018.
3. L-Aspartate 4-semialdehyde => (2S,4S)-4-Hydroxy-2,3,4,5-tetrahydrodipicolinate. Reaction R10147 (TM1521), as in step 3 of module M00525.
4. (2S,4S)-4-Hydroxy-2,3,4,5-tetrahydrodipicolinate => 2,3,4,5-Tetrahydrodipicolinate. Reaction R04198 (TM1520), as in step 4 of module M00525. Alternatively: Reaction R04199 (TM1520), as in step 4 of module M00525.
5. 2,3,4,5-Tetrahydrodipicolinate => N-Succinyl-2-L-amino-6-oxoheptanedioate. Reaction R04365. No gene is listed for this step.
6. N-Succinyl-2-L-amino-6-oxoheptanedioate => N-Succinyl-LL-2,6-diaminoheptanedioate. N-Succinyl-LL-2,6-diaminoheptanedioate + 2-Oxoglutarate <=> N-Succinyl-2-L-amino-6-oxoheptanedioate + L-Glutamate (R04475, EC 2.6.1.17). Catalysed by acetylornithine/N-succinyldiaminopimelate aminotransferase: TM1785.
7. N-Succinyl-LL-2,6-diaminoheptanedioate => LL-2,6-Diaminoheptanedioate. N-Succinyl-LL-2,6-diaminoheptanedioate + H2O <=> Succinate + LL-2,6-Diaminoheptanedioate (R02734, EC 3.5.1.18). Catalysed by succinyl-diaminopimelate desuccinylase: TM1666.
8. LL-2,6-Diaminoheptanedioate => meso-2,6-Diaminoheptanedioate. Reaction R02735 (TM1522), as in step 8 of module M00525.
9. meso-2,6-Diaminoheptanedioate => L-Lysine. Reaction R00451 (TM1517), as in step 9 of module M00525.

## Methionine biosynthesis, aspartate => homoserine => methionine (module M00017, partly present)
1. L-Aspartate => 4-Phospho-L-aspartate. Reaction R00480 (TM1518, TM0547), as in step 1 of module M00018.
2. 4-Phospho-L-aspartate => L-Aspartate 4-semialdehyde. Reaction R02291 (TM1523), as in step 2 of module M00018.
3. L-Aspartate 4-semialdehyde => L-Homoserine. Reaction R01773 (TM0547), as in step 3 of module M00018. Alternatively: Reaction R01775 (TM0547), as in step 3 of module M00018.
4. L-Homoserine => O-Succinyl-L-homoserine. Succinyl-CoA + L-Homoserine <=> CoA + O-Succinyl-L-homoserine (R01777, EC 2.3.1.46). Catalysed by homoserine O-succinyltransferase/O-acetyltransferase: TM0881.
5. O-Succinyl-L-homoserine => L-Cystathionine. Reaction R03260. No gene is listed for this step.
6. From the product of step 3: L-Homoserine => O-Phospho-L-homoserine. Reaction R01771 (TM0545), as in step 4 of module M00018.
7. O-Phospho-L-homoserine => L-Cystathionine. Reaction R13363. No gene is listed for this step.
8. L-Cystathionine => L-Homocysteine. Reaction R01286. No gene is listed for this step.
9. L-Homocysteine => L-Methionine. 5-Methyltetrahydrofolate + L-Homocysteine <=> Tetrahydrofolate + L-Methionine (R00946, EC 2.1.1.13). Catalysed by 5-methyltetrahydrofolate--homocysteine methyltransferase: TM0268. Alternatively: 5-Methyltetrahydropteroyltri-L-glutamate + L-Homocysteine <=> Tetrahydropteroyltri-L-glutamate + L-Methionine (R04405, EC 2.1.1.14). Catalysed by 5-methyltetrahydropteroyltriglutamate--homocysteine methyltransferase: TM1286.

## Shikimate pathway, phosphoenolpyruvate + erythrose-4P => chorismate (module M00022, partly present)
1. Phosphoenolpyruvate + D-Erythrose 4-phosphate => 2-Dehydro-3-deoxy-D-arabino-heptonate 7-phosphate. Phosphoenolpyruvate + D-Erythrose 4-phosphate + H2O <=> 2-Dehydro-3-deoxy-D-arabino-heptonate 7-phosphate + Orthophosphate (R01826, EC 2.5.1.54). Catalysed by 3-deoxy-7-phosphoheptulonate synthase: TM0343.
2. 2-Dehydro-3-deoxy-D-arabino-heptonate 7-phosphate => 3-Dehydroquinate. 2-Dehydro-3-deoxy-D-arabino-heptonate 7-phosphate <=> 3-Dehydroquinate + Orthophosphate (R03083, EC 4.2.3.4). Catalysed by shikimate kinase / 3-dehydroquinate synthase: TM0348.
3. 3-Dehydroquinate => 3-Dehydroshikimate. 3-Dehydroquinate <=> 3-Dehydroshikimate + H2O (R03084, EC 4.2.1.10). Catalysed by 3-dehydroquinate dehydratase II: TM0349.
4. 3-Dehydroshikimate => Shikimate. Reaction R02413. No gene is listed for this step.
5. Shikimate => Shikimate 3-phosphate. ATP + Shikimate <=> ADP + Shikimate 3-phosphate (R02412, EC 2.7.1.71). Catalysed by shikimate kinase / 3-dehydroquinate synthase: TM0348.
6. Shikimate 3-phosphate => 5-O-(1-Carboxyvinyl)-3-phosphoshikimate. Phosphoenolpyruvate + Shikimate 3-phosphate <=> Orthophosphate + 5-O-(1-Carboxyvinyl)-3-phosphoshikimate (R03460, EC 2.5.1.19). Catalysed by 3-phosphoshikimate 1-carboxyvinyltransferase: TM0345.
7. 5-O-(1-Carboxyvinyl)-3-phosphoshikimate => Chorismate. 5-O-(1-Carboxyvinyl)-3-phosphoshikimate <=> Chorismate + Orthophosphate (R01714, EC 4.2.3.5). Catalysed by chorismate synthase: TM0347.

## Tyrosine biosynthesis, chorismate => HPP => tyrosine (module M00025, partly present)
1. Chorismate <=> Prephenate (R01715, EC 5.4.99.5). Catalysed by chorismate mutase / prephenate dehydratase: TM0155.
2. Prephenate => 3-(4-Hydroxyphenyl)pyruvate. Prephenate + NAD+ <=> 3-(4-Hydroxyphenyl)pyruvate + CO2 + NADH + H+ (R01728, EC 1.3.1.12). Catalysed by prephenate dehydrogenase: TM0344.
3. 3-(4-Hydroxyphenyl)pyruvate => L-Tyrosine. L-Tyrosine + 2-Oxoglutarate <=> 3-(4-Hydroxyphenyl)pyruvate + L-Glutamate (R00734, EC 2.6.1.1, 2.6.1.9). Catalysed by aspartate aminotransferase: TM1255, TM1698; histidinol-phosphate aminotransferase: TM1040.

## Isoleucine biosynthesis, pyruvate => 2-oxobutanoate (module M00535, partly present)
1. Pyruvate => (R)-2-Methylmalate. Reaction R07399. No gene is listed for this step.
2. (R)-2-Methylmalate => 2-Methylmaleate. (R)-2-Methylmalate <=> 2-Methylmaleate + H2O (R03896, EC 4.2.1.35). Catalysed by 3-isopropylmalate/(R)-2-methylmalate dehydratase large subunit: TM0291, TM0554; 3-isopropylmalate/(R)-2-methylmalate dehydratase small subunit: TM0292, TM0555.
3. 2-Methylmaleate => D-erythro-3-Methylmalate. 2-Methylmaleate + H2O <=> D-erythro-3-Methylmalate (R03898, EC 4.2.1.35). Catalysed by 3-isopropylmalate/(R)-2-methylmalate dehydratase large subunit: TM0291, TM0554; 3-isopropylmalate/(R)-2-methylmalate dehydratase small subunit: TM0292, TM0555.
4. D-erythro-3-Methylmalate => 2-Oxobutanoate. 2-Oxobutanoate + CO2 + NADH + H+ <=> D-erythro-3-Methylmalate + NAD+ (R00994, EC 1.1.1.85). Catalysed by 3-isopropylmalate dehydrogenase: TM0556.

## Serine biosynthesis, glycerate-3P => serine (module M00020, partly present)
1. 3-Phospho-D-glycerate <=> 3-Phosphonooxypyruvate. 3-Phospho-D-glycerate + NAD+ <=> 3-Phosphonooxypyruvate + NADH + H+ (R01513, EC 1.1.1.95). Catalysed by D-3-phosphoglycerate dehydrogenase / 2-oxoglutarate reductase: TM0327.
2. 3-Phosphonooxypyruvate <=> O-Phospho-L-serine. Reaction R04173. No gene is listed for this step.
3. O-Phospho-L-serine => L-Serine. O-Phospho-L-serine + H2O <=> L-Serine + Orthophosphate (R00582, EC 3.1.3.3). Catalysed by phosphoserine phosphatase: TM1374.

## Formaldehyde assimilation, ribulose monophosphate pathway (module M00345, partly present)
1. D-Ribulose 5-phosphate + Formaldehyde <=> D-arabino-Hex-3-ulose 6-phosphate. Reaction R05338. No gene is listed for this step.
2. D-arabino-Hex-3-ulose 6-phosphate <=> D-Fructose 6-phosphate. Reaction R05339. No gene is listed for this step.
3. D-Fructose 6-phosphate <=> D-Fructose 1,6-bisphosphate. ATP + D-Fructose 6-phosphate <=> ADP + D-Fructose 1,6-bisphosphate (R00756, EC 2.7.1.11). Catalysed by 6-phosphofructokinase 1: TM0209; ATP-dependent phosphofructokinase / diphosphate-dependent phosphofructokinase: TM0289.
4. D-Fructose 1,6-bisphosphate <=> D-Glyceraldehyde 3-phosphate. D-Fructose 1,6-bisphosphate <=> Glycerone phosphate + D-Glyceraldehyde 3-phosphate (R01068, EC 4.1.2.13). Catalysed by fructose-bisphosphate aldolase, class II: TM0273.

## Citrate cycle, first carbon oxidation, oxaloacetate => 2-oxoglutarate (module M00010, partly present)
1. Oxaloacetate + Acetyl-CoA => Citrate. Citrate + CoA <=> Acetyl-CoA + H2O + Oxaloacetate (R00351, EC 2.3.3.1, 2.3.3.5). Catalysed by citrate synthase: TM0290.
2. Citrate => Isocitrate. Reaction R01325 then R01900 or R01324. No gene is listed for this step.
3. Isocitrate => 2-Oxoglutarate. Isocitrate + NADP+ <=> Oxalosuccinate + NADPH + H+ (R01899, EC 1.1.1.42). Catalysed by isocitrate dehydrogenase: TM1148. Then: Oxalosuccinate <=> 2-Oxoglutarate + CO2 (R00268, EC 1.1.1.42). Catalysed by isocitrate dehydrogenase: TM1148. Alternatively: Isocitrate + NADP+ <=> 2-Oxoglutarate + CO2 + NADPH + H+ (R00267, EC 1.1.1.42). Catalysed by isocitrate dehydrogenase: TM1148.

## Arginine biosynthesis, ornithine => arginine (module M00844, partly present)
1. Carbamoyl phosphate + L-Ornithine => L-Citrulline. Carbamoyl phosphate + L-Ornithine <=> Orthophosphate + L-Citrulline (R01398, EC 2.1.3.3). Catalysed by ornithine carbamoyltransferase: TM1097.
2. L-Citrulline + L-Aspartate => N-(L-Arginino)succinate. ATP + L-Citrulline + L-Aspartate <=> AMP + Diphosphate + N-(L-Arginino)succinate (R01954, EC 6.3.4.5). Catalysed by argininosuccinate synthase: TM1780.
3. N-(L-Arginino)succinate => L-Arginine + Fumarate. Reaction R01086. No gene is listed for this step.

## Further reactions
L-Threonine => 2-Oxobutanoate. L-Threonine <=> 2-Oxobutanoate + Ammonia (R00996, EC 4.3.1.19). Catalysed by threonine dehydratase: TM0356.
L-Methionine => S-Adenosyl-L-methionine. Orthophosphate + Diphosphate + S-Adenosyl-L-methionine <=> ATP + L-Methionine + H2O (R00177, EC 2.5.1.6). Catalysed by S-adenosylmethionine synthetase: TM1658.
S-Adenosyl-L-homocysteine => S-Ribosyl-L-homocysteine. S-Adenosyl-L-homocysteine + H2O <=> S-Ribosyl-L-homocysteine + Adenine (R00194, EC 3.2.2.9). Catalysed by adenosylhomocysteine nucleosidase: TM1129.
Prephenate => Phenylpyruvate. Prephenate <=> Phenylpyruvate + H2O + CO2 (R01373, EC 4.2.1.51). Catalysed by chorismate mutase / prephenate dehydratase: TM0155.
Phenylpyruvate => L-Phenylalanine. L-Phenylalanine + 2-Oxoglutarate <=> Phenylpyruvate + L-Glutamate (R00694, EC 2.6.1.1, 2.6.1.9). Catalysed by aspartate aminotransferase: TM1255, TM1698; histidinol-phosphate aminotransferase: TM1040.
L-Arogenate => L-Phenylalanine. L-Arogenate <=> L-Phenylalanine + H2O + CO2 (R00691, EC 4.2.1.51). Catalysed by chorismate mutase / prephenate dehydratase: TM0155.
D-Ribose 5-phosphate => 5-Phospho-alpha-D-ribose 1-diphosphate. ATP + D-Ribose 5-phosphate <=> AMP + 5-Phospho-alpha-D-ribose 1-diphosphate (R01049, EC 2.7.6.1). Catalysed by ribose-phosphate pyrophosphokinase: TM1628.
3-Methyl-2-oxobutanoic acid => alpha-Isopropylmalate. alpha-Isopropylmalate + CoA <=> Acetyl-CoA + 3-Methyl-2-oxobutanoic acid + H2O (R01213, EC 2.3.3.13). Catalysed by 2-isopropylmalate synthase: TM0552, TM0553.
alpha-Isopropylmalate => (2R,3S)-3-Isopropylmalate. (2R,3S)-3-Isopropylmalate <=> alpha-Isopropylmalate (R10170, EC 4.2.1.33). Catalysed by 3-isopropylmalate/(R)-2-methylmalate dehydratase large subunit: TM0291, TM0554; 3-isopropylmalate/(R)-2-methylmalate dehydratase small subunit: TM0292, TM0555.
(2R,3S)-3-Isopropylmalate => 4-Methyl-2-oxopentanoate. (2R,3S)-3-Isopropylmalate + NAD+ <=> 4-Methyl-2-oxopentanoate + CO2 + NADH + H+ (R10052, EC 1.1.1.85). Catalysed by 3-isopropylmalate dehydrogenase: TM0556.
L-Aspartate <=> Oxaloacetate. L-Aspartate + 2-Oxoglutarate <=> Oxaloacetate + L-Glutamate (R00355, EC 2.6.1.1). Catalysed by aspartate aminotransferase: TM1255, TM1698.
L-Glutamate => L-Glutamine. ATP + L-Glutamate + Ammonia <=> ADP + Orthophosphate + L-Glutamine (R00253, EC 6.3.1.2). Catalysed by glutamine synthetase: TM0943.
L-Glutamine => L-Glutamate. 2 L-Glutamate + NADP+ <=> L-Glutamine + 2-Oxoglutarate + NADPH + H+ (R00114, EC 1.4.1.13). Catalysed by glutamate synthase (NADPH) small chain: TM1217, TM1640.
L-Threonine <=> Glycine. L-Threonine <=> Glycine + Acetaldehyde (R00751, EC 4.1.2.48). Catalysed by threonine aldolase: TM1744.
Glycine <=> L-Serine. 5,10-Methylenetetrahydrofolate + Glycine + H2O <=> Tetrahydrofolate + L-Serine (R00945, EC 2.1.2.1). Catalysed by glycine hydroxymethyltransferase: TM0720.
L-Serine => Pyruvate. L-Serine <=> Pyruvate + Ammonia (R00220, EC 4.3.1.19). Catalysed by threonine dehydratase: TM0356.
(S)-1-Pyrroline-5-carboxylate => L-Proline. L-Proline + NAD+ <=> (S)-1-Pyrroline-5-carboxylate + NADH + H+ (R01248, EC 1.5.1.2). Catalysed by pyrroline-5-carboxylate reductase: TM0578.
O-Phospho-L-serine => L-Cysteine. O-Phospho-L-serine + Hydrogen sulfide <=> L-Cysteine + Orthophosphate (R07274, EC 2.5.1.47). Catalysed by cysteine synthase: TM0665.
L-Histidinol => L-Histidine. L-Histidinol + 2 NAD+ + H2O <=> L-Histidine + 2 NADH + 2 H+ (R01158, EC 1.1.1.23). Catalysed by histidinol dehydrogenase: TM1041.
L-Leucine <=> 4-Methyl-2-oxopentanoate. L-Leucine + 2-Oxoglutarate <=> 4-Methyl-2-oxopentanoate + L-Glutamate (R01090, EC 2.6.1.42). Catalysed by branched-chain amino acid aminotransferase: TM0831.

## Modules complete in this genome
Valine/isoleucine biosynthesis, pyruvate => valine / 2-oxobutanoate => isoleucine (M00019)
Cysteine biosynthesis, serine => cysteine (M00021)
Tryptophan biosynthesis, chorismate => tryptophan (M00023)
Histidine biosynthesis, PRPP => histidine (M00026)
Ornithine biosynthesis, glutamate => ornithine (M00028)
Glycolysis, core module involving three-carbon compounds (M00002)
PRPP biosynthesis, ribose-5P => PRPP (M00005)
Pentose phosphate pathway, non-oxidative phase, fructose-6P => ribose-5P (M00007)
Proline biosynthesis, glutamate => proline (M00015)
Threonine biosynthesis, aspartate => homoserine => threonine (M00018)
Isoleucine biosynthesis, threonine => 2-oxobutanoate => isoleucine (M00570)
Leucine biosynthesis, 2-oxoisovalerate => 2-oxoisocaproate (M00432)
